Cardiolipin Biosynthesis CL(16:0/18:1(11Z)/18:3(6Z,9Z,12Z)/20:3(8Z,11Z,14Z)) (SMP0083721, PW084739)

Organism: Caenorhabditis elegans
Category: Metabolic

Steps:
1. NADH + Dihydroxyacetone phosphate + Hydrogen Ion => NAD + Glycerol 3-phosphate; catalysed by Glycerol-3-phosphate dehydrogenase [NAD(+)], cytoplasmic (gpdh-2)
2. Palmityl-CoA + Glycerol 3-phosphate => Coenzyme A + LPA(16:0/0:0); catalysed by Probable glycerol-3-phosphate acyltransferase, mitochondrial (acl-6)
3. LPA(16:0/0:0) + cis-Vaccenoyl-CoA => Coenzyme A + PA(16:0/18:1(11Z)); catalysed by Putative 1-acyl-sn-glycerol-3-phosphate acyltransferase acl-1 (acl-1)
4. Transport: PA(16:0/18:1(11Z)) [Mitochondrial Outer Membrane] => PA(16:0/18:1(11Z)) [Mitochondrial Inner Membrane]
5. Cytidine triphosphate + PA(16:0/18:1(11Z)) => CDP-DG(16:0/18:1(11Z)) + Pyrophosphate; catalysed by Phosphatidate cytidylyltransferase (cdgs-1); EC 2.7.7.41
6. CDP-DG(16:0/18:1(11Z)) + Glycerol 3-phosphate => Cytidine monophosphate + PGP(16:0/18:1(11Z)); catalysed by CDP-diacylglycerol--glycerol-3-phosphate 3-phosphatidyltransferase (pgs-1); EC 2.7.8.5
7. Water + PGP(16:0/18:1(11Z)) => PG(16:0/18:1(11Z)) + Phosphate; catalysed by Uncharacterized protein (F13D11.3)
8. PG(16:0/18:1(11Z)) + CDP-DG(18:3(6Z,9Z,12Z)/20:3(8Z,11Z,14Z)) => CL(16:0/18:1(11Z)/18:3(6Z,9Z,12Z)/20:3(8Z,11Z,14Z)) + Cytidine monophosphate; catalysed by Probable cardiolipin synthase (CMP-forming) (crls-1)

Linked pathways:
Glycolysis via Dihydroxyacetone phosphate

Proteins:
Probable glycerol-3-phosphate dehydrogenase 2 (gpdh-2, P34517); Probable cardiolipin synthase (CMP-forming) (crls-1, O01916); Uncharacterized protein (F13D11.3, Q19388); CDP-diacylglycerol--glycerol-3-phosphate 3-phosphatidyltransferase (pgs-1, Q9BL79); Phosphatidate cytidylyltransferase (cdgs-1, P53439); Putative 1-acyl-sn-glycerol-3-phosphate acyltransferase acl-1 (acl-1, Q93841); Probable glycerol-3-phosphate acyltransferase, mitochondrial (acl-6, Q22949)

Metabolites:
CDP-DG(16:0/18:1(11Z)); CDP-DG(18:3(6Z,9Z,12Z)/20:3(8Z,11Z,14Z)); CL(16:0/18:1(11Z)/18:3(6Z,9Z,12Z)/20:3(8Z,11Z,14Z)); Coenzyme A; Cytidine monophosphate; Cytidine triphosphate; Dihydroxyacetone phosphate; Glycerol 3-phosphate; Hydrogen Ion; LPA(16:0/0:0); NAD; NADH; PA(16:0/18:1(11Z)); PG(16:0/18:1(11Z)); PGP(16:0/18:1(11Z)); Palmityl-CoA; Phosphate; Pyrophosphate; Water; cis-Vaccenoyl-CoA

Summary:
Cardiolipin (CL) is an important component of the inner mitochondrial membrane where it constitutes about 20% of the total lipid composition. It is essential for the optimal function of numerous enzymes that are involved in mitochondrial energy metabolism (Wikipedia). Cardiolipin biosynthesis occurs mainly in the mitochondria, but there also exists an alternative synthesis route for CDP-diacylglycerol that takes place in the endoplasmic reticulum. This second route may supplement this pathway. All membrane-localized enzymes are coloured dark green in the image. First, dihydroxyacetone phosphate (or glycerone phosphate) from glycolysis is used by the cytosolic enzyme glycerol-3-phosphate dehydrogenase [NAD(+)] to synthesize sn-glycerol 3-phosphate. Second, the mitochondrial outer membrane enzyme glycerol-3-phosphate acyltransferase esterifies an acyl-group to the sn-1 position of sn-glycerol 3-phosphate to form 1-acyl-sn-glycerol 3-phosphate (lysophosphatidic acid or LPA). Third, the enzyme 1-acyl-sn-glycerol-3-phosphate acyltransferase converts LPA into phosphatidic acid (PA or 1,2-diacyl-sn-glycerol 3-phosphate) by esterifying an acyl-group to the sn-2 position of the glycerol backbone. PA is then transferred to the inner mitochondrial membrane to continue cardiolipin synthesis. Fourth, magnesium-dependent phosphatidate cytidylyltransferase catalyzes the conversion of PA into CDP-diacylglycerol. Fifth, CDP-diacylglycerol--glycerol-3-phosphate 3-phosphatidyltransferase synthesizes phosphatidylglycerophosphate (PGP). Sixth, phosphatidylglycerophosphatase and protein-tyrosine phosphatase dephosphorylates PGP to form phosphatidylglycerol (PG). Last, cardiolipin synthase catalyzes the synthesis of cardiolipin by transferring a phosphatidyl group from a second CDP-diacylglycerol to PG.